Lactobacillus amylolyticus DSM 11664 (Tjmoutinho/Lactobacillus): Retinol metabolism
Organism: Lactobacillus amylolyticus DSM 11664
4 reactions and 3 genes.
The model file names no subsystems; reactions are grouped by the subsystem or pathway that their identifiers have in BiGG, VMH, KEGG or MetaCyc, so a group may be only a fragment of its pathway.

1. Palmitoyl-CoA:retinol O-acyltransferase (rxn01701_c), EC 2.3.1.76
   Palmitoyl-CoA + Retinol ⇌ CoA + Retinol palmitate  (cytosol)
   Genes: 585524_._9_._peg_._528

2. Acyl-CoA:retinol O-acyltransferase (rxn06160_c), EC 2.3.1.76
   Retinol + Acyl-CoA ⇌ CoA + H+ + Retinyl ester  (cytosol)
   Genes: 585524_._9_._peg_._528

3. Retinol:NAD+ oxidoreductase (rxn01530_c), EC 1.1.1.1, 1.1.1.105
   NAD + Retinol ⇌ NADH + H+ + Retinal  (cytosol)
   Genes: 585524_._9_._peg_._287 or 585524_._9_._peg_._795

4. Palmitoyl-CoA:retinol O-acyltransferase (rxn11892_c), EC 2.3.1.76
   Palmitoyl-CoA + 11-cis-Retinol ⇌ CoA + 11-cis-Retinyl palmitate  (cytosol)
   Genes: 585524_._9_._peg_._528